Reactions with no subsystem in Geobacter metallireducens (strain GS-15 / ATCC 53774 / DSM 7210) (part 1 of 5)
Subsystem of Path2Models BMID000000140926, a genome-scale metabolic model of Geobacter metallireducens (strain GS-15 / ATCC 53774 / DSM 7210). It holds 728 reactions and 525 genes.

reaction | equation | compartment | EC | gene rule | PMID
MNXR36583_i: Coenzyme B:coenzyme M:methanophenazine oxidoreductase | coenzyme M + Coenzyme B ⇌ CoM-S-S-CoB(4-) | intracellular | 1.8.98.1 | Gmet_3425 or Gmet_3424 or Gmet_2084 or Gmet_3426 | -
MNXR8196_i | methanophenazine + coenzyme M + coenzyme B(3-) ⇌ CoM-S-S-CoB(4-) + dihydromethanophenazine | intracellular | 1.8.98.1 | MetaCyc_GHNY_3475_MONOMER or MetaCyc_GHNY_3477_MONOMER or MetaCyc_GHNY_3479_MONOMER | -
MNXR61038_i: hydrogen:2-(2,3-dihydropentaprenyloxy)phenazine oxidoreductase | methanophenazine + H2 ⇌ dihydromethanophenazine | intracellular | 1.12.2.-, 1.12.98.3 | MetaCyc_GHNY_2121_MONOMER or MetaCyc_GHNY_3367_MONOMER or MetaCyc_GHNY_3478_MONOMER | -
MNXR14767_i: Cystathionine L-homocysteine-lyase (deaminating) | H2O + cystathionine ⇌ homocysteine zwitterion + NH4(+) + pyruvate | intracellular | 4.4.1.8 | Gmet_0699 | -
MNXR2930_i | H(+) + 2 L-methionine zwitterion ⇌ S-methyl-L-methionine zwitterion + homocysteine zwitterion | intracellular | 2.1.1.10 | MetaCyc_GHNY_506_MONOMER | -
MNXR20390_i | a [glycine-cleavage complex H protein] N6-aminomethyldihydrolipoyl-L-lysine + (6S)-5,6,7,8-tetrahydrofolate ⇌ a [glycine-cleavage complex H protein] N6-dihydrolipoyl-L-lysine + NH4(+) + (6R)-5,10-methylenetetrahydrofolate | intracellular | 2.1.2.10 | MetaCyc_GHNY_3200_MONOMER | -
MNXR23378_i | H(+) + NADH(2-) + a [glycine-cleavage complex H protein] N6-lipoyl-L-lysine ⇌ a [glycine-cleavage complex H protein] N6-dihydrolipoyl-L-lysine + NAD(+) | intracellular | 1.8.1.4 | - | -
MNXR4132_i: pyruvate:NAD+ 2-oxidoreductase (CoA-acetylating) | CoA + pyruvate + NAD(+) ⇌ NADH(2-) + CO(2) + acetyl-CoA(4-) | intracellular | 1.2.1.-, 1.2.1.51, 1.2.4.1, 1.8.1.4, 2.3.1.12 | Gmet_1896 or Gmet_2509 or Gmet_2510 or Gmet_2511 or Gmet_2752 or Gmet_2753 or Gmet_2760 or Gmet_2764 or MetaCyc_GHNY_2802_MONOMER | -
MNXR48676_i: Acetyl-CoA:carbon-dioxide ligase (ADP-forming) | acetyl-CoA(4-) + Carboxybiotin-carboxyl-carrier protein ⇌ malonyl-CoA(5-) + Holo-[carboxylase] | intracellular | 6.4.1.2 | Gmet_0983 or Gmet_0984 or Gmet_1216 or Gmet_2476 | -
MNXR48675_i: biotin-carboxyl-carrier-protein:carbon-dioxide ligase (ADP-forming) | ATP + bicarbonate + Holo-[carboxylase] ⇌ Carboxybiotin-carboxyl-carrier protein + ADP + phosphate | intracellular | 6.3.4.14 | Gmet_0984 or Gmet_0983 or Gmet_1216 or Gmet_2476 | -
R10219_i: Tetrahydrosarcinapterin + Acetyl-CoA <=> 5-Methyl-H4SPT + CoA + CO | 5,6,7,8-tetrahydrosarcinapterin + acetyl-CoA(4-) ⇌ 5-methyltetrahydrosarcinapterin(4-) + CoA + carbon monoxide(1+) | intracellular | 2.3.1.- | Gmet_1755 or Gmet_1902 or Gmet_2134 or Gmet_2135 | -
MNXR24111_i | CoA + a [pyruvate dehydrogenase E2 protein] N6-S-acetyldihydrolipoyl-L-lysine ⇌ a [pyruvate dehydrogenase E2 protein] N6-dihydrolipoyl-L-lysine + acetyl-CoA(4-) | intracellular | 2.3.1.12 | - | -
MNXR24110_i | H(+) + NADH(2-) + a [pyruvate dehydrogenase E2 protein] N6-lipoyl-L-lysine ⇌ a [pyruvate dehydrogenase E2 protein] N6-dihydrolipoyl-L-lysine + NAD(+) | intracellular | 1.8.1.4 | MetaCyc_GHNY_1932_MONOMER or MetaCyc_GHNY_2802_MONOMER | -
MNXR595_i: 2-Oxoglutarate dehydrogenase complex | CoA + 2-oxoglutarate + NAD(+) ⇌ NADH(2-) + CO(2) + succinyl-CoA(5-) | intracellular | 1.2.1.52, 1.2.4.2, 1.8.1.4, 2.3.1.61 | Gmet_1306 or Gmet_1307 or Gmet_1308 or Gmet_1309 or Gmet_1361 or Gmet_1362 or Gmet_1363 or Gmet_1364 or Gmet_1896 or Gmet_2764 or Gmet_2766 or Gmet_2769 | -
MNXR48458_i: 2-oxoglutarate:[dihydrolipoyllysine-residue succinyltransferase]-lipoyllysine 2-oxidoreductase (decarboxylating, acceptor-succinylating) | 2 H(+) + 2-oxoglutarate + Enzyme N6-(lipoyl)lysine ⇌ CO(2) + [Dihydrolipoyllysine-residue succinyltransferase] S-succinyldihydrolipoyllysine | intracellular | 1.2.4.2 | Gmet_1306 or Gmet_1307 or Gmet_1308 or Gmet_1309 or Gmet_1361 or Gmet_1362 or Gmet_1363 or Gmet_1364 or Gmet_1896 or Gmet_2764 or Gmet_2766 or Gmet_2769 | -
MNXR55423_i: R09094 | H(+) + formate ⇌ CO(2) + H2 | intracellular | - | Gmet_1059 or Gmet_1060 or Gmet_3023 or MetaCyc_GHNY_375_MONOMER | -
MNXR5662_i: RXN-13158.c | NAD(+) + (2R,3S)-3-isopropylmalate(2-) ⇌ NADH(2-) + CO(2) + 4-methyl-2-oxopentanoate | intracellular | 1.1.1.85 | Gmet_0602 or MetaCyc_GHNY_604_MONOMER | -
MNXR61998_i | H(+) + 4-methyl-2-oxopentanoate + an [apo BCAA dehydrogenase E2 protein] N6-lipoyl-L-lysine ⇌ a [apo BCAA dehydrogenase E2 protein] N6-S-[3-methylbutanoyl]dihydrolipoyl-L-lysine + CO(2) | intracellular | 1.2.4.4 | - | -
MNXR61993_i | a [apo BCAA dehydrogenase E2 protein] N6-S-[3-methylbutanoyl]dihydrolipoyl-L-lysine + CoA ⇌ an [apo BCAA dehydrogenase E2 protein] N6-dihydrolipoyl-L-lysine + isovaleryl-CoA | intracellular | 2.3.1.168 | - | -
MNXR22918_i | H(+) + NADH(2-) + an [apo BCAA dehydrogenase E2 protein] N6-lipoyl-L-lysine ⇌ an [apo BCAA dehydrogenase E2 protein] N6-dihydrolipoyl-L-lysine + NAD(+) | intracellular | 1.8.1.4 | MetaCyc_GHNY_1932_MONOMER or MetaCyc_GHNY_2802_MONOMER | -
MNXR37192_i | 2-methylbutanoyl-CoA + an [apo BCAA dehydrogenase E2 protein] N6-dihydrolipoyl-L-lysine ⇌ [lipoamide acyltransferase] N6-S-[2-methylbutanoyl]dihydrolipoyl-L-lysine + CoA | intracellular | 2.3.1.168 | - | -
MNXR20554_i | (S)-3-methyl-2-oxovalerate + an [apo BCAA dehydrogenase E2 protein] N6-lipoyl-L-lysine ⇌ [lipoamide acyltransferase] N6-S-[2-methylbutanoyl]dihydrolipoyl-L-lysine + CO(2) | intracellular | 1.2.4.4 | MetaCyc_GHNY_2550_MONOMER or MetaCyc_GHNY_2790_MONOMER | -
MNXR64038_i | a cis-docos-3-enoyl-[acp] + a malonyl-[acp] ⇌ a cis-delta5-3-oxo-C24:1-[acp] + CO(2) + holo-[acyl-carrier protein] | intracellular | 2.3.1.41 | MetaCyc_GHNY_288_MONOMER or MetaCyc_GHNY_1624_MONOMER or MetaCyc_GHNY_1628_MONOMER or MetaCyc_GHNY_3319_MONOMER | -
MNXR64080_i | H(+) + a cis-delta5-3-oxo-C24:1-[acp] + NADPH ⇌ a cis-delta5-3-hydroxyC24:1-[acp] + NADP(+) | intracellular | 1.1.1.100 | MetaCyc_GHNY_1555_MONOMER or MetaCyc_GHNY_1626_MONOMER or MetaCyc_GHNY_2097_MONOMER | -
MNXR3146_i | H(+) + (S)-2-hydroxy-2-ethyl-3-oxobutanoate + NADPH ⇌ (2R,3R)-2,3-dihydroxy-3-methylpentanoate + NADP(+) | intracellular | 1.1.1.86 | MetaCyc_GHNY_1278_MONOMER | -
MNXR21508_i | H(+) + an enoylglutaryl-[acp] methyl ester + NADPH ⇌ a glutaryl-[acp] methyl ester + NADP(+) | intracellular | 1.3.1.10 | - | -
MNXR37413_i | a 3-oxo-pimelyl-[acp] methyl ester + CO(2) + holo-[acyl-carrier protein] ⇌ a glutaryl-[acp] methyl ester + a malonyl-[acp] | intracellular | 2.3.1.41 | MetaCyc_GHNY_288_MONOMER or MetaCyc_GHNY_1624_MONOMER or MetaCyc_GHNY_1628_MONOMER or MetaCyc_GHNY_3319_MONOMER | -
MNXR61508_i | CO(2) + a 3-oxoacyl-[acp] + holo-[acyl-carrier protein] ⇌ a malonyl-[acp] + acyl-[acyl-carrier protein] | intracellular | 2.3.1.41 | MetaCyc_GHNY_1722_MONOMER or MetaCyc_GHNY_1723_MONOMER or MetaCyc_GHNY_288_MONOMER or MetaCyc_GHNY_1624_MONOMER or MetaCyc_GHNY_1628_MONOMER or MetaCyc_GHNY_3319_MONOMER | -
MNXR47463_i | CO(2) + an acetoacetyl-[acp] + holo-[acyl-carrier protein] ⇌ acetyl-[acyl-carrier protein] + a malonyl-[acp] | intracellular | 2.3.1.41 | MetaCyc_GHNY_1722_MONOMER or MetaCyc_GHNY_1723_MONOMER or MetaCyc_GHNY_257_MONOMER or MetaCyc_GHNY_2730_MONOMER | -
MNXR62388_i | a 3-oxo-glutaryl-[acp] methyl ester + CoA + CO(2) ⇌ a malonyl-[acp] + malonyl-CoA methyl ester | intracellular | 2.3.1.180 | - | -
MNXR62017_i | H(+) + holo-[acyl-carrier protein] + malonyl-CoA ⇌ CoA + a malonyl-[acp] | intracellular | 2.3.1.39 | MetaCyc_GHNY_257_MONOMER or MetaCyc_GHNY_1625_MONOMER or MetaCyc_GHNY_2730_MONOMER | -
MNXR37931_i | a cis-Δ3-decenoyl-[acp] + a malonyl-[acp] ⇌ a 3-oxo-cis-Δ5-dodecenoyl-[acp] + CO(2) + holo-[acyl-carrier protein] | intracellular | - | - | -
MNXR24130_i | H(+) + a 3-oxo-cis-Δ5-dodecenoyl-[acp] + NADPH ⇌ a 3R-hydroxy cis Δ5-dodecenoyl-[acp] + NADP(+) | intracellular | 1.1.1.100 | MetaCyc_GHNY_1555_MONOMER or MetaCyc_GHNY_1626_MONOMER or MetaCyc_GHNY_2097_MONOMER | -
MNXR24131_i | a trans-Δ3-cis-Δ5-dodecenoyl-[acp] + H2O ⇌ a 3R-hydroxy cis Δ5-dodecenoyl-[acp] | intracellular | 4.2.1.59 | - | -
MNXR21512_i | H(+) + an enoylpimelyl-[acp] methyl ester + NADPH ⇌ a pimelyl-[acp] methyl ester + NADP(+) | intracellular | 1.3.1.10 | - | -
MNXR21513_i | H(+) + a pimelyl-[acp] + methanol ⇌ a pimelyl-[acp] methyl ester + H2O | intracellular | 3.1.1.85 | - | -
MNXR56260_i: NADPH:acceptor oxidoreductase | H(+) + NADPH + an oxidized electron acceptor ⇌ AH2 + NADP(+) | intracellular | 1.6.99.1, 1.6.99.6 | MetaCyc_GHNY_1843_MONOMER | -
MNXR56677_i: succinate:acceptor oxidoreductase | AH2 + fumarate(2-) ⇌ succinate(2-) + an oxidized electron acceptor | intracellular | 1.3.99.1 | Gmet_0308 or Gmet_0309 or Gmet_0310 or Gmet_2395 or Gmet_2396 or Gmet_2397 or MetaCyc_GHNY_1557_MONOMER or MetaCyc_GHNY_2263_MONOMER or MetaCyc_GHNY_2957_MONOMER | -
MNXR62687_i | 3-oxo-24-ethyl-cholest-4,24-dien-26-oyl-CoA + AH2 ⇌ 3-oxo-24-ethyl-cholest-4-en-26-oyl-CoA + an oxidized electron acceptor | intracellular | 1.3.99.- | - | -
MNXR22363_i | 2 H(+) + 3-oxo-24-ethyl-cholest-4-en-26-oate + CoA + ATP ⇌ 3-oxo-24-ethyl-cholest-4-en-26-oyl-CoA + diphosphate(3-) + AMP | intracellular | 6.2.1.- | - | -
MNXR63945_i | H(+) + diphosphate(3-) + GTP ⇌ H(+) + guanosine 3'-diphosphate 5'-triphosphate + H2O | intracellular | 3.1.7.2 | MetaCyc_GHNY_2364_MONOMER | -
MNXR22359_i | diphosphate(3-) + AMP + 3,24-dioxocholest-4-en-26-oyl-CoA ⇌ CoA + ATP + 3,24-dioxo-cholest-4-en-26-oate | intracellular | 6.2.1.- | - | -
MNXR62686_i | 2 H(+) + propanoyl-CoA + 3,24-dioxo-cholest-4-en-26-oate ⇌ 3-oxo-24-(isopropanoyl)-cholest-4,24-dien-26-oyl-CoA + H2O | intracellular | 3.1.2.- | - | -
MNXR22361_i | H(+) + 3-oxo-24-(isopropanoyl)-cholest-4,24-dien-26-oyl-CoA + ADP + phosphate ⇌ 3-oxo-24-ethyl-cholest-4,24-dien-26-oyl-CoA + ATP + bicarbonate | intracellular | 6.4.1.- | - | -
MNXR20175_i | H(+) + a carboxylated-biotinylated [BCCP dimer] + ADP + phosphate ⇌ ATP + bicarbonate + a biotinylated [BCCP dimer] | intracellular | 6.3.4.14 | MetaCyc_GHNY_992_MONOMER | -
MNXR62080_i | H(+) + ADP + phosphate + (S)-methylmalonyl-CoA ⇌ ATP + bicarbonate + propanoyl-CoA | intracellular | 6.4.1.3 | MetaCyc_GHNY_3340_MONOMER | -
MNXR6776_i | oxaloacetate + phosphate ⇌ bicarbonate + phosphoenolpyruvate | intracellular | 4.1.1.31 | MetaCyc_GHNY_305_MONOMER | -
MNXR61852_i | H(+) + ADP + phosphate + malonyl-CoA ⇌ acetyl-CoA(4-) + ATP + bicarbonate | intracellular | 6.4.1.2 | MetaCyc_GHNY_1231_MONOMER or MetaCyc_GHNY_2515_MONOMER | -
MNXR1067_i: R07641 | 2 H(+) + carbamoyl phosphate(2-) + 2 ADP + phosphate ⇌ NH4(+) + 2 ATP + bicarbonate | intracellular | 6.3.4.16, 6.3.5.5 | MetaCyc_GHNY_1801_MONOMER or MetaCyc_GHNY_668_MONOMER or MetaCyc_GHNY_1798_MONOMER | -
MNXR62030_i | H(+) + ADP + phosphate + 3-methylglutaconyl-CoA ⇌ ATP + bicarbonate + 3-methylcrotonyl-CoA | intracellular | 6.4.1.4 | MetaCyc_GHNY_3340_MONOMER | -
MNXR62331_i | H(+) + NADH(2-) + bicarbonate + propanoyl-CoA ⇌ CoA + H2O + NAD(+) + (S)-methylmalonate semialdehyde | intracellular | 1.2.1.27 | MetaCyc_GHNY_2169_MONOMER | -
RXN-14056 | (R)-methylmalonate-semialdehyde ⇌ (S)-methylmalonate semialdehyde | intracellular | - | - | -
MNXR22364_i | 2 H(+) + NADH(2-) + 3-oxo-24-ethyl-cholest-4-en-26-oate ⇌ 3-oxo-24-ethyl-26-al-cholest-4-ene + H2O + NAD(+) | intracellular | 1.2.1.- | - | -
MNXR22365_i | H(+) + NADH(2-) + 3-oxo-24-ethyl-26-al-cholest-4-ene ⇌ 3-oxo-24-ethyl-26-hydroxy-cholest-4-ene + NAD(+) | intracellular | 1.1.1.- | - | -
MNXR22366_i | H(+) + NADH(2-) + 3-oxo-24-ethyl-cholest-4-ene + dioxygen ⇌ 3-oxo-24-ethyl-26-hydroxy-cholest-4-ene + H2O + NAD(+) | intracellular | 1.14.13.- | - | -
MNXR61936_i | 2 H(+) + NADH(2-) + sirohydrochlorin ⇌ H(+) + precorrin-2(7-) + NAD(+) | intracellular | 1.3.1.76 | MetaCyc_GHNY_3276_MONOMER | -
MNXR6043_i | S-adenosyl-L-homocysteine + precorrin-2(7-) ⇌ S-adenosyl-L-methionine + precorrin-1(8-) | intracellular | 2.1.1.107 | MetaCyc_GHNY_3280_MONOMER | -
MNXR5475_i: S-adenosyl-L-methionine:uroporphyrinogen-III C-methyltransferase | H(+) + S-adenosyl-L-homocysteine + precorrin-1(8-) ⇌ S-adenosyl-L-methionine + uroporphyrinogen III(8-) | intracellular | 2.1.1.107 | MetaCyc_GHNY_3280_MONOMER | -
MNXR63990_i | 2 5'-deoxyadenosine + 2 L-methionine zwitterion + a [lipoyl-carrier protein] N6-lipoyl-L-lysine ⇌ 2 S-adenosyl-L-methionine + a [lipoyl-carrier protein] N6-octanoyl-L-lysine + 2 hydrogen sulfide | intracellular | 2.8.1.8 | MetaCyc_GHNY_3195_MONOMER | -
MNXR63989_i | an octanoyl-[acp] + lipoylprotein ⇌ a [lipoyl-carrier protein] N6-octanoyl-L-lysine + holo-[acyl-carrier protein] | intracellular | 2.3.1.181 | MetaCyc_GHNY_2785_MONOMER | -
MNXR63877_i | ATP + octanoate + lipoylprotein ⇌ diphosphate(3-) + AMP + a [lipoyl-carrier protein] N6-octanoyl-L-lysine | intracellular | - | - | -
MNXR20176_i | a biotinylated [BCCP monomer] + diphosphate(3-) + AMP ⇌ a [biotin-carboxyl-carrier protein monomer] + ATP + biotin | intracellular | 6.3.4.15 | MetaCyc_GHNY_2025_MONOMER or MetaCyc_GHNY_3196_MONOMER | -
MNXR49040_i | H(+) + biotin + 2 5'-deoxyadenosine + 2 L-methionine zwitterion + an unsulfurated sulfur acceptor ⇌ dethiobiotin(1-) + 2 S-adenosyl-L-methionine + S-sulfanyl-[acceptor] | intracellular | 2.8.1.6 | MetaCyc_GHNY_1607_MONOMER | -
MNXR49860_i | H(+) + S-adenosyl-L-homocysteine + 5'-deoxyadenosine + L-methionine zwitterion + an unsulfurated sulfur acceptor + 2-methylthio-N-6-isopentyl adenosine-37 tRNA ⇌ 2 S-adenosyl-L-methionine + N-6-isopentyl adenosine-37 tRNA + S-sulfanyl-[acceptor] | intracellular | 2.8.1.- | MetaCyc_GHNY_2335_MONOMER | -
MNXR49618_i | an L-cysteine desulfurase + S-sulfanyl-[acceptor] ⇌ an [L-cysteine desulfurase]-S-sulfanyl-L-cysteine + a sulfur acceptor | intracellular | - | MetaCyc_GHNY_880_MONOMER or MetaCyc_GHNY_1000_MONOMER or MetaCyc_GHNY_1316_MONOMER or MetaCyc_GHNY_2044_MONOMER | -
MNXR22178_i | a carboxy-adenylated small subunit of molybdopterin synthase + an [L-cysteine desulfurase]-S-sulfanyl-L-cysteine ⇌ a thiocarboxylated small subunit of molybdopterin synthase + AMP + an L-cysteine desulfurase | intracellular | 2.8.1.11 | - | -
MNXR63500_i | 2 a small subunit of molybdopterin synthase + molybdopterin(3-) ⇌ 2 a thiocarboxylated small subunit of molybdopterin synthase + precursor Z + H2O | intracellular | 2.8.1.12 | - | -
MNXR9544_i | diphosphate(3-) + precursor Z ⇌ GTP | intracellular | 4.1.99.18 | MetaCyc_GHNY_2133_MONOMER | -
MNXR22265_i | AMP + an L-cysteine desulfurase + a thiocarboxy-adenylated-[ThiS-Protein] ⇌ an [L-cysteine desulfurase]-S-sulfanyl-L-cysteine + a carboxy-adenylated-[ThiS sulfur-carrier protein] | intracellular | - | - | -
MNXR24160_i | L-cysteine zwitterion + an L-cysteine desulfurase ⇌ L-alanine zwitterion + an [L-cysteine desulfurase]-S-sulfanyl-L-cysteine | intracellular | 2.8.1.7 | MetaCyc_GHNY_880_MONOMER or MetaCyc_GHNY_1000_MONOMER or MetaCyc_GHNY_1316_MONOMER or MetaCyc_GHNY_2044_MONOMER | -
MNXR37414_i | H(+) + a pimelyl-[acp] + L-alanine zwitterion ⇌ 8-amino-7-oxononanoic acid zwitterion + CO(2) + holo-[acyl-carrier protein] | intracellular | 2.3.1.47 | MetaCyc_GHNY_849_MONOMER | -
MNXR63417_i | H2O + acyl-[acyl-carrier protein] ⇌ fatty acid anion + holo-[acyl-carrier protein] | intracellular | 3.1.2.14 | MetaCyc_GHNY_1759_MONOMER | -
MNXR6741_i: Acyl phosphate phosphohydrolase | H(+) + fatty acid anion + phosphate ⇌ acyl monophosphate + H2O | intracellular | 3.6.1.7 | MetaCyc_GHNY_2767_MONOMER | -
MNXR57133_i: aldehyde:ferredoxin oxidoreductase | 3 H(+) + 2 reduced ferredoxin + fatty acid anion ⇌ 2 oxidized ferredoxin + H2O + aldehyde | intracellular | 1.2.7.5 | MetaCyc_GHNY_1054_MONOMER or MetaCyc_GHNY_1830_MONOMER or MetaCyc_GHNY_2125_MONOMER or MetaCyc_GHNY_2328_MONOMER | -
MNXR37387_i | a primary alcohol + 2 an oxidized cytochrome c550 ⇌ aldehyde + 2 a reduced cytochrome c550 | intracellular | 1.1.2.8 | MetaCyc_GHNY_232_MONOMER or MetaCyc_GHNY_811_MONOMER or MetaCyc_GHNY_839_MONOMER or MetaCyc_GHNY_2189_MONOMER or MetaCyc_GHNY_2273_MONOMER | -
MNXR37389_i: alcohol:azurin oxidoreductase | a primary alcohol + an oxidized azurin ⇌ aldehyde + a reduced azurin | intracellular | 1.1.9.1 | MetaCyc_GHNY_232_MONOMER or MetaCyc_GHNY_811_MONOMER or MetaCyc_GHNY_839_MONOMER or MetaCyc_GHNY_2189_MONOMER or MetaCyc_GHNY_2273_MONOMER | -
MNXR37386_i | 2 an oxidized cytochrome cL + a primary alcohol ⇌ 2 a reduced cytochrome cL + aldehyde | intracellular | 1.1.2.7 | MetaCyc_GHNY_232_MONOMER or MetaCyc_GHNY_811_MONOMER or MetaCyc_GHNY_839_MONOMER or MetaCyc_GHNY_2189_MONOMER or MetaCyc_GHNY_2273_MONOMER | -
MNXR14636_i: primary_alcohol:NADP+ oxidoreductase | H(+) + aldehyde + NADPH ⇌ NADP(+) + a primary alcohol | intracellular | 1.1.1.2, 1.1.1.71 | MetaCyc_GHNY_232_MONOMER or MetaCyc_GHNY_811_MONOMER or MetaCyc_GHNY_839_MONOMER or MetaCyc_GHNY_2189_MONOMER or MetaCyc_GHNY_2273_MONOMER | -
MNXR62107_i | H2O + NAD(+) + a primary alcohol ⇌ H(+) + NADH(2-) + alkyl hydroperoxide | intracellular | 1.8.1.- | MetaCyc_GHNY_1018_MONOMER or MetaCyc_GHNY_2684_MONOMER | -
MNXR22552_i | NADH(2-) + CO(2) + D-ribulose 5-phosphate(2-) ⇌ 6-phosphonatooxy-D-gluconate + NAD(+) | intracellular | 1.1.1.- | - | -
MNXR23091_i | 2 H2O + L-1-piperideine-6-carboxylate + NAD(+) ⇌ H(+) + NADH(2-) + L-2-aminoadipate | intracellular | 1.2.1.- | MetaCyc_GHNY_2169_MONOMER | -
RXN0-7024 | (-)-ureidoglycolate + NAD(+) ⇌ oxalurate + NADH(2-) + H(+) | intracellular | - | - | -
MNXR55548_i: Dihydrolipoamide:NAD+ oxidoreductase | H(+) + NADH(2-) + lipoamide ⇌ (R)-dihydrolipoamide + NAD(+) | intracellular | 1.8.1.4 | MetaCyc_GHNY_1932_MONOMER or MetaCyc_GHNY_2802_MONOMER | -
MNXR22917_i | H(+) + NADH(2-) + a [2-oxoglutarate dehydrogenase E2 protein] N6-lipoyl-L-lysine ⇌ a [2-oxoglutarate dehydrogenase E2 protein] N6-dihydrolipoyl-L-lysine + NAD(+) | intracellular | 1.8.1.4 | MetaCyc_GHNY_1932_MONOMER or MetaCyc_GHNY_2802_MONOMER | -
MNXR63852_i | H(+) + a [2-oxoglutarate dehydrogenase E2 protein] N6-dihydrolipoyl-L-lysine + succinyl-CoA ⇌ CoA + a [2-oxoglutarate dehydrogenase E2 protein] N6-S-succinyldihydrolipoyl-L-lysine | intracellular | 2.3.1.61 | MetaCyc_GHNY_2804_MONOMER | -
MNXR19607_i | 2 H(+) + a [2-oxoglutarate dehydrogenase E2 protein] N6-lipoyl-L-lysine + 2-oxoglutarate ⇌ a [2-oxoglutarate dehydrogenase E2 protein] N6-S-succinyldihydrolipoyl-L-lysine + CO(2) | intracellular | 1.2.4.2 | MetaCyc_GHNY_2807_MONOMER | -
MNXR63793_i | H(+) + a hexanoyl-[acp] + malonyl-CoA ⇌ CoA + CO(2) + a 3-oxo-octanoyl-[acp] | intracellular | 2.3.1.41 | MetaCyc_GHNY_1722_MONOMER or MetaCyc_GHNY_1723_MONOMER or MetaCyc_GHNY_257_MONOMER or MetaCyc_GHNY_288_MONOMER or MetaCyc_GHNY_1624_MONOMER or MetaCyc_GHNY_1628_MONOMER or MetaCyc_GHNY_2730_MONOMER or MetaCyc_GHNY_3319_MONOMER | -
MNXR23868_i | H(+) + NADPH + a 3-oxo-octanoyl-[acp] ⇌ a (R)-3-hydroxyoctanoyl-[acp] + NADP(+) | intracellular | 1.1.1.100 | - | -
MNXR20007_i | H2O + a trans oct-2-enoyl-[acp] ⇌ a (R)-3-hydroxyoctanoyl-[acp] | intracellular | 4.2.1.59 | - | -
MNXR60400_i: NADPH:quinone oxidoreductase | H(+) + a quinone + NADPH ⇌ a quinol + NADP(+) | intracellular | 1.6.5.10, 1.6.5.2 | MetaCyc_GHNY_1843_MONOMER | -
MNXR62581_i | H(+) + plastoquinone-9 + NADPH ⇌ plastoquinol-9 + NADP(+) | intracellular | 1.6.5.2 | - | -
MNXR26753_i | 2 plastoquinol-9 + dioxygen ⇌ 2 plastoquinone-9 + 2 H2O + 4 hnu | intracellular | 1.10.3.9 | MetaCyc_GHNY_153_MONOMER or MetaCyc_GHNY_166_MONOMER or MetaCyc_GHNY_3394_MONOMER or MetaCyc_GHNY_3403_MONOMER | -
MNXR62701_i | H(+) + NADPH + selenodiglutathione(2-) ⇌ H(+) + NADP(+) + glutathione + glutathioselenol(1-) | intracellular | - | - | -
MNXR62703_i | H(+) + NADPH + glutathioselenol(1-) ⇌ NADP(+) + glutathione + hydrogen selenide | intracellular | - | - | -
MNXR62674_i | 3 H(+) + selenous acid + AMP + glutathione disulfide(2-) ⇌ 2 H(+) + adenosine 5'-phosphoselenate + 2 glutathione | intracellular | 1.8.4.9 | - | -
MNXR24790_i | elemental sulfur + glutathione ⇌ S-sulfanylglutathionate(1-) | intracellular | - | - | -
MNXR37333_i | 2 H(+) + 2 S-sulfanylglutathionate(1-) ⇌ bisorganyltrisulfane + hydrogen sulfide | intracellular | - | - | -
MNXR63485_i | AH2 + poly(sulfide) macromolecule ⇌ poly(sulfide) macromolecule + hydrogen sulfide + an oxidized electron acceptor | intracellular | 1.97.1.3 | MetaCyc_GHNY_327_MONOMER or MetaCyc_GHNY_1070_MONOMER or MetaCyc_GHNY_1840_MONOMER or MetaCyc_GHNY_3573_MONOMER | -
MNXR37787_i | H(+) + poly(sulfide) macromolecule ⇌ elemental sulfur + hydrogen sulfide | intracellular | - | - | -
MNXR58298_i | H2O + carbon monoxide + an oxidized electron acceptor ⇌ CO(2) + AH2 | intracellular | 1.2.99.2 | MetaCyc_GHNY_1938_MONOMER | -
MNXR57578_i | 2 H(+) + 2-iminoacetate + 5'-deoxyadenosine + L-methionine zwitterion + 4-methylphenol + an oxidized electron acceptor ⇌ S-adenosyl-L-methionine + AH2 + L-tyrosine zwitterion | intracellular | 4.1.99.19 | - | -
MNXR61178_i: ammonia monooxygenase | H2O + hydroxylamine + an oxidized electron acceptor ⇌ NH4(+) + AH2 + dioxygen | intracellular | 1.14.99.39 | - | -
MNXR56715_i: ammonia:acceptor oxidoreductase | AH2 + hydroxylamine ⇌ NH4(+) + H2O + an oxidized electron acceptor | intracellular | 1.7.99.1 | MetaCyc_GHNY_2872_MONOMER | -
MNXR63289_i | H(+) + 2-acetyllactate + an oxidized electron acceptor ⇌ CO(2) + butane-2,3-dione + AH2 | intracellular | - | - | -
MNXR56309_i: NADH:acceptor oxidoreductase | H(+) + NADH(2-) + an oxidized electron acceptor ⇌ AH2 + NAD(+) | intracellular | 1.6.99.3, 1.6.99.5 | MetaCyc_GHNY_3395_MONOMER or MetaCyc_GHNY_154_MONOMER or MetaCyc_GHNY_3397_MONOMER or MetaCyc_GHNY_3398_MONOMER or MetaCyc_GHNY_3400_MONOMER | -
MNXR56746_i: 4-cresol:acceptor oxidoreductase (methyl-hydroxylating) | H2O + 4-methylphenol + an oxidized electron acceptor ⇌ 2 H(+) + AH2 + 4-hydroxybenzaldehyde | intracellular | 1.17.99.1 | MetaCyc_GHNY_2163_MONOMER | -
MNXR57817_i: hydrogen:(acceptor) oxidoreductase | AH2 ⇌ an oxidized electron acceptor + H2 | intracellular | 1.12.1.2, 1.12.2.1, 1.12.99.6 | MetaCyc_GHNY_3378_MONOMER | -
MNXR56597_i: (R)-2-hydroxy-acid:acceptor 2-oxidoreductase | pyruvate + AH2 ⇌ (R)-lactate + an oxidized electron acceptor | intracellular | 1.1.99.6 | MetaCyc_GHNY_107_MONOMER | -
MNXR63676_i | AH2 + benzoylsuccinyl-CoA ⇌ 2-carboxymethyl-3-hydroxyphenylpropionyl-CoA + an oxidized electron acceptor | intracellular | - | MetaCyc_GHNY_1744_MONOMER or MetaCyc_GHNY_2241_MONOMER | -
MNXR62055_i | H2O + 3-demethylubiquinol-8 + an oxidized electron acceptor ⇌ 5-methoxy-2-methyl-3-octaprenylhydroquinone + AH2 + dioxygen | intracellular | 1.14.-.- | - | -
MNXR36762_i | H(+) + 5-methoxy-2-methyl-3-octaprenylhydroquinone + S-adenosyl-L-homocysteine ⇌ S-adenosyl-L-methionine + 6-methoxy-2-octaprenylhydroquinone | intracellular | 2.1.1.201 | MetaCyc_GHNY_851_MONOMER | -
MNXR36761_i | H2O + NADP(+) + 6-methoxy-2-octaprenylhydroquinone ⇌ H(+) + 2-methoxy-6-(all-trans-octaprenyl)phenol + dioxygen + NADPH | intracellular | 1.14.13.- | - | -
MNXR62587_i | 5 H(+) + 2 H2O + 2 L-glutamine residue ⇌ 5 H(+) + 2 an ubiquinol + dioxygen | intracellular | 1.10.3.10, 1.10.3.11 | MetaCyc_GHNY_1965_MONOMER or MetaCyc_GHNY_1966_MONOMER | -
MNXR63906_i | 4 H(+) + 2 H2O + 2 L-glutamine residue ⇌ 4 H(+) + 2 an ubiquinol + dioxygen | intracellular | 1.10.3.- | MetaCyc_GHNY_1965_MONOMER or MetaCyc_GHNY_1966_MONOMER | -
MNXR61449_i | 2 a reduced c-type cytochrome + L-glutamine residue ⇌ an ubiquinol + 2 ferricytochrome c | intracellular | 1.10.2.2 | - | -
MNXR61961_i | beta-D-glucose + L-glutamine residue ⇌ an ubiquinol + D-glucono-1,5-lactone | intracellular | 1.1.5.2 | - | -
MNXR63940_i | nitrite + H2O + L-glutamine residue ⇌ an ubiquinol + nitrate | intracellular | 1.7.99.4 | MetaCyc_GHNY_329_MONOMER or MetaCyc_GHNY_330_MONOMER or MetaCyc_GHNY_332_MONOMER or MetaCyc_GHNY_1029_MONOMER or MetaCyc_GHNY_1030_MONOMER | -
MNXR63900_i | L-glutamine residue + sn-glycerol 3-phosphate(2-) ⇌ an ubiquinol + glycerone phosphate | intracellular | 1.1.5.3 | MetaCyc_GHNY_1704_MONOMER | -
MNXR64189_i | succinate(2-) + L-glutamine residue ⇌ an ubiquinol + fumarate(2-) | intracellular | 1.3.5.1 | MetaCyc_GHNY_309_MONOMER or MetaCyc_GHNY_310_MONOMER or MetaCyc_GHNY_311_MONOMER or MetaCyc_GHNY_2434_MONOMER or MetaCyc_GHNY_2435_MONOMER or MetaCyc_GHNY_2436_MONOMER | -
MNXR62045_i | 5 H(+) + NADH(2-) + L-glutamine residue ⇌ 4 H(+) + an ubiquinol + NAD(+) | intracellular | 1.6.5.3 | MetaCyc_GHNY_153_MONOMER or MetaCyc_GHNY_166_MONOMER or MetaCyc_GHNY_168_MONOMER or MetaCyc_GHNY_172_MONOMER or MetaCyc_GHNY_173_MONOMER or MetaCyc_GHNY_369_MONOMER or MetaCyc_GHNY_1121_MONOMER or MetaCyc_GHNY_2119_MONOMER or MetaCyc_GHNY_2634_MONOMER or MetaCyc_GHNY_3390_MONOMER or MetaCyc_GHNY_3391_MONOMER or MetaCyc_GHNY_3393_MONOMER or MetaCyc_GHNY_3394_MONOMER or MetaCyc_GHNY_3397_MONOMER or MetaCyc_GHNY_3398_MONOMER or MetaCyc_GHNY_3399_MONOMER or MetaCyc_GHNY_3400_MONOMER or MetaCyc_GHNY_3403_MONOMER or MetaCyc_GHNY_155_MONOMER or MetaCyc_GHNY_160_MONOMER or MetaCyc_GHNY_164_MONOMER | -
MNXR63912_i | H(+) + NADH(2-) + L-glutamine residue ⇌ an ubiquinol + NAD(+) | intracellular | 1.6.5.3, 1.6.5.9 | MetaCyc_GHNY_153_MONOMER or MetaCyc_GHNY_166_MONOMER or MetaCyc_GHNY_3394_MONOMER or MetaCyc_GHNY_3397_MONOMER or MetaCyc_GHNY_3398_MONOMER or MetaCyc_GHNY_3400_MONOMER or MetaCyc_GHNY_3403_MONOMER | -
MNXR62271_i | ethanol + L-glutamine residue ⇌ an ubiquinol + acetaldehyde | intracellular | 1.1.5.5 | MetaCyc_GHNY_232_MONOMER or MetaCyc_GHNY_811_MONOMER or MetaCyc_GHNY_839_MONOMER or MetaCyc_GHNY_2189_MONOMER or MetaCyc_GHNY_2273_MONOMER | -
MNXR63948_i | (S)-dihydroorotate + L-glutamine residue ⇌ an ubiquinol + orotate | intracellular | 1.3.5.2, 1.3.99.11 | MetaCyc_GHNY_1869_MONOMER | -
MNXR19333_i | nitroethane + dioxygen ⇌ nitrite + acetaldehyde + MNXM9214_i | intracellular | 1.13.12.16 | MetaCyc_GHNY_1309_MONOMER | -
MNXR9077_i: acetyl-CoA:acetoin O-acetyltransferase | H(+) + NADH(2-) + acetyl-CoA(4-) + acetaldehyde ⇌ CoA + acetoin + NAD(+) | intracellular | 2.3.1.190 | - | -
MNXR61473_i | H(+) + NADH(2-) + a [lipoyl-carrier protein] N6-lipoyl-L-lysine ⇌ a [lipoyl-carrier protein] N6-dihydrolipoyl-L-lysine + NAD(+) | intracellular | 1.8.1.4 | MetaCyc_GHNY_1932_MONOMER or MetaCyc_GHNY_2802_MONOMER | -
MNXR61944_i | H(+) + NADH(2-) + acetyl-CoA(4-) + NADPH + malonyl-CoA ⇌ CoA + CO(2) + acyl-CoA + NADP(+) + NAD(+) | intracellular | 2.3.1.86 | MetaCyc_GHNY_257_MONOMER or MetaCyc_GHNY_2730_MONOMER | -
MNXR10704_i: Acyl-CoA hydrolase | H2O + acyl-CoA ⇌ H(+) + CoA + fatty acid anion | intracellular | 3.1.2.18, 3.1.2.19, 3.1.2.20 | MetaCyc_GHNY_2276_MONOMER | -
MNXR7114_i: aldehyde:NADP+ oxidoreductase | H2O + aldehyde + NADP(+) ⇌ 2 H(+) + NADPH + fatty acid anion | intracellular | 1.2.1.4, 1.2.1.5 | MetaCyc_GHNY_796_MONOMER or MetaCyc_GHNY_2169_MONOMER | -
MNXR61847_i | acetate + a 2,3,4-saturated fatty acyl CoA ⇌ acetyl-CoA(4-) + fatty acid anion | intracellular | 2.8.3.8 | MetaCyc_GHNY_3345_MONOMER | -
MNXR63875_i | a biotinylated [BCCP dimer] + malonyl-CoA ⇌ a carboxylated-biotinylated [BCCP dimer] + acetyl-CoA(4-) | intracellular | 6.4.1.2 | MetaCyc_GHNY_2515_MONOMER | -
MNXR62625_i | CoA + β-ketovaleryl-CoA ⇌ acetyl-CoA(4-) + propanoyl-CoA | intracellular | 2.3.1.9 | MetaCyc_GHNY_2235_MONOMER or MetaCyc_GHNY_2251_MONOMER | -
MNXR62028_i | CoA + 2-methylacetoacetyl-CoA(4-) ⇌ acetyl-CoA(4-) + propanoyl-CoA | intracellular | 2.3.1.9 | MetaCyc_GHNY_2235_MONOMER or MetaCyc_GHNY_2251_MONOMER | -
MNXR61478_i | H2O + oxaloacetate + propanoyl-CoA ⇌ H(+) + CoA + (2S,3S)-2-methylcitrate(3-) | intracellular | 2.3.3.5 | MetaCyc_GHNY_1133_MONOMER | -
MNXR33677_i | (Z)-but-2-ene-1,2,3-tricarboxylate + H2O ⇌ (2S,3S)-2-methylcitrate(3-) | intracellular | 4.2.1.79 | MetaCyc_GHNY_1132_MONOMER | -
MNXR62077_i | diphosphate(3-) + AMP + propanoyl-CoA ⇌ CoA + ATP + propionate | intracellular | 6.2.1.17 | MetaCyc_GHNY_2379_MONOMER | -
MNXR62679_i | androstenedione + propanoyl-CoA ⇌ 3-oxo-23,24-bisnorchol-4-en-17-ol-22-oyl-CoA | intracellular | 2.3.1.- | MetaCyc_GHNY_1553_MONOMER | -
MNXR22339_i | 3-oxo-23,24-bisnorchol-4,17(20)-dien-22-oyl-CoA + H2O ⇌ 3-oxo-23,24-bisnorchol-4-en-17-ol-22-oyl-CoA | intracellular | 4.2.1.- | - | -
MNXR62672_i | CoA + 3,24-dioxocholest-4-en-26-oyl-CoA ⇌ 3-oxochol-4-en-24-oyl-CoA + propanoyl-CoA | intracellular | 2.3.1.176 | MetaCyc_GHNY_2235_MONOMER | -
MNXR62673_i | 3-oxochol-4-en-24-oyl-CoA + an oxidized electron acceptor ⇌ 3-oxochol-4,22-dien-24-oyl-CoA + AH2 | intracellular | 1.3.99.- | - | -